blankName (QuantitativeBiology/ai-hackathon-humangem): Fatty acid desaturation (even-chain)
Organism: Homo sapiens
12 reactions and 5 genes.

1. MAR02281, EC 1.14.19.1
   H+ + myristoyl-CoA + NADPH + O2 -> (9E)-tetradecenoyl-CoA + 2 H2O + NADP+  (cytosol)
   Genes: SCD or SCD5

2. MAR02282, EC 1.14.19.1
   H+ + myristoyl-CoA + NADPH + O2 -> (7Z)-tetradecenoyl-CoA + 2 H2O + NADP+  (cytosol)
   Genes: SCD or SCD5

3. MAR02284, EC 1.14.19.1
   H+ + myristoyl-CoA + NADPH + O2 -> 5-tetradecenoyl-CoA + 2 H2O + NADP+  (cytosol)
   Genes: SCD or SCD5

4. MAR02286, EC 1.14.19.1
   H+ + NADPH + O2 + palmitoyl-CoA -> 2 H2O + NADP+ + palmitoleoyl-CoA  (cytosol)
   Genes: SCD or SCD5

5. MAR02287, EC 1.14.19.1
   H+ + NADPH + O2 + palmitoyl-CoA -> 7-hexadecenoyl-CoA + 2 H2O + NADP+  (cytosol)
   Genes: SCD or SCD5

6. MAR02292, EC 1.14.19.1
   H+ + NADPH + O2 + stearoyl-CoA -> (13Z)-octadecenoyl-CoA + 2 H2O + NADP+  (cytosol)
   Genes: SCD or SCD5

7. MAR02293, EC 1.14.19.1
   H+ + NADPH + O2 + stearoyl-CoA -> cis-vaccenoyl-CoA + 2 H2O + NADP+  (cytosol)
   Genes: SCD or SCD5

8. MAR02294, EC 1.14.19.1
   H+ + NADPH + O2 + stearoyl-CoA -> 2 H2O + NADP+ + oleoyl-CoA  (cytosol)
   Genes: SCD or SCD5

9. MAR02359, EC 1.14.19.-
   H+ + NADPH + O2 + oleoyl-CoA -> (6Z,9Z)-octadecadienoyl-CoA + 2 H2O + NADP+  (cytosol)
   Genes: FADS2 or FADS1 or FADS3

10. MAR02295, EC 1.14.19.1
   H+ + NADPH + O2 + stearoyl-CoA -> (9E)-octadecenoyl-CoA + 2 H2O + NADP+  (cytosol)
   Genes: SCD or SCD5

11. MAR02296, EC 1.14.19.1
   H+ + NADPH + O2 + stearoyl-CoA -> (7Z)-octadecenoyl-CoA + 2 H2O + NADP+  (cytosol)
   Genes: SCD or SCD5

12. MAR02365, EC 1.14.19.-
   (8Z,11Z)-eicosadienoyl-CoA + H+ + NADPH + O2 -> (5Z,8Z,11Z)-eicosatrienoyl-CoA + 2 H2O + NADP+  (cytosol)
   Genes: FADS2 or FADS1 or FADS3